One subsystem of Path2Models BMID000000141858, a genome-scale metabolic model of Bifidobacterium animalis subsp. lactis CNCM I-2494: 2 reactions and 1 gene.
The model assigns no subsystems; reactions are grouped by the KEGG pathway of their KEGG reaction, so a group may be only a fragment of its pathway. Arrows are two-way because the pipeline did not curate directions.

- AMP + a [lipoyl-carrier protein] N6-lipoyl-L-lysine <=> lipoyl-AMP(1-) + apoprotein in the intracellular. R07771 (EC 2.7.7.63), encoded by BALAC2494_01374. KEGG R07771.
- H(+) + lipoate + ATP <=> diphosphate(3-) + lipoyl-AMP(1-) in the intracellular. ATP:lipoate adenylyltransferase (EC 2.7.7.63), encoded by BALAC2494_01374. KEGG R07770.

Subsystem: Lipoic acid metabolism